Escherichia coli str. K-12 substr. MG1655 (BT287/gem_fork): Glycolysis/Gluconeogenesis
Organism: Escherichia coli
23 reactions and 36 genes.

- D-Glycerate 2-phosphate <=> H2O + Phosphoenolpyruvate in the cytosol. Enolase (EC 4.2.1.11), encoded by eno.
- ADP + H+ + Phosphoenolpyruvate => ATP + Pyruvate in the cytosol. Pyruvate kinase (EC 2.7.1.40), encoded by pykA or pykF.
- ATP + H2O + Pyruvate => AMP + 2 H+ + Phosphoenolpyruvate + Phosphate in the cytosol. Phosphoenolpyruvate synthase (EC 2.7.9.2), encoded by ppsA.
- Coenzyme A + Nicotinamide adenine dinucleotide + Pyruvate => Acetyl-CoA + CO2 + Nicotinamide adenine dinucleotide - reduced in the cytosol. Pyruvate dehydrogenase (EC 1.2.1, 1.2.1.51, 1.2.4.1), encoded by lpd and aceF and aceE.
- D-Glycerate 2-phosphate <=> 3-Phospho-D-glycerate in the cytosol. Phosphoglycerate mutase (EC 5.4.2.1, 5.4.2.11, 5.4.2.12), encoded by gpmA or gpmM.
- 3-Phospho-D-glycerate + ATP <=> 3-Phospho-D-glyceroyl phosphate + ADP in the cytosol. Phosphoglycerate kinase (EC 2.7.2.3), encoded by pgk.
- Glyceraldehyde 3-phosphate + Nicotinamide adenine dinucleotide + Phosphate <=> 3-Phospho-D-glyceroyl phosphate + H+ + Nicotinamide adenine dinucleotide - reduced in the cytosol. Glyceraldehyde-3-phosphate dehydrogenase (EC 1.2.1.12, 1.2.1.59), encoded by gapA.
- D-Glucose 1-phosphate + H2O => D-Glucose + Phosphate in the periplasm. Glucose-1-phosphatase (EC 3.1.3.10), encoded by agp or phoA.
- D-Fructose 1,6-bisphosphate + H2O => D-Fructose 6-phosphate + Phosphate in the cytosol. Fructose-bisphosphatase (EC 3.1.3.11), encoded by yggF or fbp or glpX or yidA.
- D-Glucose 6-phosphate <=> D-Fructose 6-phosphate in the cytosol. Glucose-6-phosphate isomerase (EC 5.3.1.9), encoded by pgi.
- D-Fructose 6-phosphate <=> Dihydroxyacetone + Glyceraldehyde 3-phosphate in the cytosol. Fructose 6-phosphate aldolase (EC 4.1.2), encoded by fsaA or fsaB.
- D-Fructose 1,6-bisphosphate <=> Dihydroxyacetone phosphate + Glyceraldehyde 3-phosphate in the cytosol. Fructose-bisphosphate aldolase (EC 4.1.2.13), encoded by fbaA or fbaB.
- Dihydroxyacetone phosphate <=> Glyceraldehyde 3-phosphate in the cytosol. Triose-phosphate isomerase (EC 5.3.1.1), encoded by tpiA.
- ATP + D-Fructose 6-phosphate => ADP + D-Fructose 1,6-bisphosphate + H+ in the cytosol. Phosphofructokinase (EC 2.7.1.11), encoded by pfkA or pfkB.
- ATP + D-Glucose 1-phosphate + H+ => ADPglucose + Diphosphate in the cytosol. Glucose-1-phosphate adenylyltransferase (EC 2.7.7.27), encoded by glgC.
- ADPglucose => ADP + Glycogen + H+ in the cytosol. Glycogen synthase (ADPGlc) (EC 2.4.1.21), encoded by glgA.
- Glycogen + Phosphate => D-Glucose 1-phosphate in the cytosol. Glycogen phosphorylase, encoded by glgP or malP.
- D-Glucose 1-phosphate + H2O => D-Glucose + Phosphate in the cytosol. Glucose-1-phosphatase (EC 3.1.3.10), encoded by yihX or hxpA or yidA.
- ATP + D-Glucose => ADP + D-Glucose 6-phosphate + H+ in the cytosol. Hexokinase (D-glucose:ATP) (EC 2.7.1.1, 2.7.1.2), encoded by glk.
- D-Glucose 6-phosphate + H2O => D-Glucose + Phosphate in the cytosol. Glucose-6-phosphate phosphatase (EC 3.1.3.58, 3.1.3.9), encoded by yigL or ybiV or hxpA.
- Glycogen => Branching glycogen in the cytosol. 1,4-alpha-glucan branching enzyme (glycogen -> bglycogen) (EC 2.4.1.18), encoded by glgB.
- Branching glycogen + Phosphate => D-Glucose 1-phosphate in the cytosol. Glycogen phosphorylase (EC 2.4.1.1), encoded by malP or glgP.
- Branching glycogen => Glycogen in the cytosol. Glycogen debranching enzyme (bglycogen -> glycogen) (EC 2.4.1.18), encoded by glgX.